A KEGG organism pathway
Organism: Helicobacter pylori OK113 (Prokaryotes > Bacteria > Campylobacterota > Helicobacter)
Genes are placed on KEGG's reference pathway by orthology. The organism may not use every step.

Reaction sequence 1:
Step 1: Phosphoenolpyruvate + D-Erythrose 4-phosphate => 2-Dehydro-3-deoxy-D-arabino-heptonate 7-phosphate. Phosphoenolpyruvate + D-Erythrose 4-phosphate + H2O <=> 2-Dehydro-3-deoxy-D-arabino-heptonate 7-phosphate + Orthophosphate (R01826, EC 2.5.1.54). Catalysed by 3-deoxy-7-phosphoheptulonate synthase: aroF (HPOK113_0142).
Step 2: 2-Dehydro-3-deoxy-D-arabino-heptonate 7-phosphate => 3-Dehydroquinate. 2-Dehydro-3-deoxy-D-arabino-heptonate 7-phosphate <=> 3-Dehydroquinate + Orthophosphate (R03083, EC 4.2.3.4). Catalysed by 3-dehydroquinate synthase: aroB (HPOK113_0292).
Step 3: 3-Dehydroquinate => 3-Dehydroshikimate. 3-Dehydroquinate <=> 3-Dehydroshikimate + H2O (R03084, EC 4.2.1.10). Catalysed by 3-dehydroquinate dehydratase II: aroD (HPOK113_0416).
Step 4: 3-Dehydroshikimate => Shikimate. Shikimate + NADP+ <=> 3-Dehydroshikimate + NADPH + H+ (R02413, EC 1.1.1.25). Catalysed by shikimate dehydrogenase: aroE (HPOK113_1204).
Step 5: Shikimate => Shikimate 3-phosphate. ATP + Shikimate <=> ADP + Shikimate 3-phosphate (R02412, EC 2.7.1.71). Catalysed by shikimate kinase: aroK (HPOK113_0165).
Step 6: Shikimate 3-phosphate => 5-O-(1-Carboxyvinyl)-3-phosphoshikimate. Phosphoenolpyruvate + Shikimate 3-phosphate <=> Orthophosphate + 5-O-(1-Carboxyvinyl)-3-phosphoshikimate (R03460, EC 2.5.1.19). Catalysed by 3-phosphoshikimate 1-carboxyvinyltransferase: aroA (HPOK113_1014).
Step 7: 5-O-(1-Carboxyvinyl)-3-phosphoshikimate => Chorismate. 5-O-(1-Carboxyvinyl)-3-phosphoshikimate <=> Chorismate + Orthophosphate (R01714, EC 4.2.3.5). Catalysed by chorismate synthase: aroC (HPOK113_0677).

Reaction sequence 2:
Step 1: Chorismate => Anthranilate. Chorismate + Ammonia <=> Anthranilate + Pyruvate + H2O (R00985, EC 4.1.3.27). Catalysed by anthranilate synthase component I: trpE (HPOK113_1237); anthranilate synthase component II: trpG (HPOK113_1236). Alternatively: Chorismate + L-Glutamine <=> Anthranilate + Pyruvate + L-Glutamate (R00986, EC 4.1.3.27). Catalysed by anthranilate synthase component I: trpE; anthranilate synthase component II: trpG.
Step 2: Anthranilate => N-(5-Phospho-D-ribosyl)anthranilate. N-(5-Phospho-D-ribosyl)anthranilate + Diphosphate <=> Anthranilate + 5-Phospho-alpha-D-ribose 1-diphosphate (R01073, EC 2.4.2.18). Catalysed by anthranilate phosphoribosyltransferase: trpD (HPOK113_1235).
Step 3: N-(5-Phospho-D-ribosyl)anthranilate <=> 1-(2-Carboxyphenylamino)-1-deoxy-D-ribulose 5-phosphate (R03509, EC 5.3.1.24). Catalysed by indole-3-glycerol phosphate synthase / phosphoribosylanthranilate isomerase: trpC (HPOK113_1234).
Step 4: 1-(2-Carboxyphenylamino)-1-deoxy-D-ribulose 5-phosphate => Indoleglycerol phosphate. 1-(2-Carboxyphenylamino)-1-deoxy-D-ribulose 5-phosphate <=> Indoleglycerol phosphate + CO2 + H2O (R03508, EC 4.1.1.48). Catalysed by indole-3-glycerol phosphate synthase: HPOK113_0285; indole-3-glycerol phosphate synthase / phosphoribosylanthranilate isomerase: trpC.
Step 5: Indoleglycerol phosphate => L-Tryptophan. L-Serine + Indoleglycerol phosphate <=> L-Tryptophan + D-Glyceraldehyde 3-phosphate + H2O (R02722, EC 4.2.1.20). Catalysed by tryptophan synthase alpha chain: trpA (HPOK113_1232); tryptophan synthase beta chain: trpB (HPOK113_1233).

Reaction sequence 3:
Step 1: L-Aspartate => 4-Phospho-L-aspartate. ATP + L-Aspartate <=> ADP + 4-Phospho-L-aspartate (R00480, EC 2.7.2.4). Catalysed by aspartate kinase: lysC (HPOK113_1185).
Step 2: 4-Phospho-L-aspartate => L-Aspartate 4-semialdehyde. L-Aspartate 4-semialdehyde + Orthophosphate + NADP+ <=> 4-Phospho-L-aspartate + NADPH + H+ (R02291, EC 1.2.1.11). Catalysed by aspartate-semialdehyde dehydrogenase: asd (HPOK113_1147).
Step 3: L-Aspartate 4-semialdehyde => L-Homoserine. L-Homoserine + NAD+ <=> L-Aspartate 4-semialdehyde + NADH + H+ (R01773, EC 1.1.1.3). Catalysed by homoserine dehydrogenase: hom (HPOK113_0836). Alternatively: L-Homoserine + NADP+ <=> L-Aspartate 4-semialdehyde + NADPH + H+ (R01775, EC 1.1.1.3). Catalysed by homoserine dehydrogenase: hom.
Step 4: L-Homoserine => O-Phospho-L-homoserine. ATP + L-Homoserine <=> ADP + O-Phospho-L-homoserine (R01771, EC 2.7.1.39). Catalysed by homoserine kinase: thrB (HPOK113_0404).
Step 5: O-Phospho-L-homoserine => L-Threonine. O-Phospho-L-homoserine + H2O <=> L-Threonine + Orthophosphate (R01466, EC 4.2.3.1). Catalysed by threonine synthase: thrC (HPOK113_0110).

Reaction sequence 4:
Step 1: D-Fructose 6-phosphate + D-Glyceraldehyde 3-phosphate <=> D-Erythrose 4-phosphate + D-Xylulose 5-phosphate (R01067, EC 2.2.1.1). Catalysed by transketolase: tktA (HPOK113_0367).
Step 2: D-Erythrose 4-phosphate + D-Fructose 6-phosphate <=> Sedoheptulose 7-phosphate + D-Glyceraldehyde 3-phosphate. Sedoheptulose 7-phosphate + D-Glyceraldehyde 3-phosphate <=> D-Erythrose 4-phosphate + D-Fructose 6-phosphate (R08575, EC 2.2.1.2). Catalysed by transaldolase: tal (HPOK113_1408).
Step 3: Sedoheptulose 7-phosphate + D-Glyceraldehyde 3-phosphate <=> D-Ribose 5-phosphate + D-Xylulose 5-phosphate (R01641, EC 2.2.1.1). Catalysed by transketolase: tktA.
Step 4: D-Xylulose 5-phosphate <=> D-Ribulose 5-phosphate. D-Ribulose 5-phosphate <=> D-Xylulose 5-phosphate (R01529, EC 5.1.3.1). Catalysed by ribulose-phosphate 3-epimerase: rpe (HPOK113_1467).
Step 5: D-Ribulose 5-phosphate <=> D-Ribose 5-phosphate. D-Ribose 5-phosphate <=> D-Ribulose 5-phosphate (R01056, EC 5.3.1.6). Catalysed by ribose 5-phosphate isomerase B: rpiB (HPOK113_0590).

Reaction sequence 5:
Step 1: Oxaloacetate + Acetyl-CoA => Citrate. Citrate + CoA <=> Acetyl-CoA + H2O + Oxaloacetate (R00351, EC 2.3.3.1). Catalysed by citrate synthase: gltA (HPOK113_1314).
Step 2: Citrate => Isocitrate. Citrate <=> cis-Aconitate + H2O (R01325, EC 4.2.1.3). Catalysed by aconitate hydratase 2 / 2-methylisocitrate dehydratase: acnB (HPOK113_0793). Then: Isocitrate <=> cis-Aconitate + H2O (R01900, EC 4.2.1.3). Catalysed by aconitate hydratase 2 / 2-methylisocitrate dehydratase: acnB. Alternatively: Citrate <=> Isocitrate (R01324, EC 4.2.1.3). Catalysed by aconitate hydratase 2 / 2-methylisocitrate dehydratase: acnB.
Step 3: Isocitrate => 2-Oxoglutarate. Isocitrate + NADP+ <=> Oxalosuccinate + NADPH + H+ (R01899, EC 1.1.1.42). Catalysed by isocitrate dehydrogenase: icd (HPOK113_1313). Then: Oxalosuccinate <=> 2-Oxoglutarate + CO2 (R00268, EC 1.1.1.42). Catalysed by isocitrate dehydrogenase: icd. Alternatively: Isocitrate + NADP+ <=> 2-Oxoglutarate + CO2 + NADPH + H+ (R00267, EC 1.1.1.42). Catalysed by isocitrate dehydrogenase: icd.

Reaction sequence 6:
Step 1: L-Serine => O-Acetyl-L-serine. L-Serine + Acetyl-CoA <=> O-Acetyl-L-serine + CoA (R00586, EC 2.3.1.30). Catalysed by serine O-acetyltransferase: cysE (HPOK113_1168).
Step 2: O-Acetyl-L-serine + Hydrogen sulfide => L-Cysteine. O-Acetyl-L-serine + Hydrogen sulfide <=> L-Cysteine + Acetate (R00897, EC 2.5.1.47). Catalysed by cysteine synthase: cysK (HPOK113_0119).

Reaction sequence 7 (genes listed for only part of it):
Step 1: L-Aspartate => 4-Phospho-L-aspartate. Reaction R00480 (lysC), as in step 1 of reaction sequence 3.
Step 2: 4-Phospho-L-aspartate => L-Aspartate 4-semialdehyde. Reaction R02291 (asd), as in step 2 of reaction sequence 3.
Step 3: L-Aspartate 4-semialdehyde => (2S,4S)-4-Hydroxy-2,3,4,5-tetrahydrodipicolinate. L-Aspartate 4-semialdehyde + Pyruvate <=> (2S,4S)-4-Hydroxy-2,3,4,5-tetrahydrodipicolinate + H2O (R10147, EC 4.3.3.7). Catalysed by 4-hydroxy-tetrahydrodipicolinate synthase: dapA (HPOK113_0441).
Step 4: (2S,4S)-4-Hydroxy-2,3,4,5-tetrahydrodipicolinate => 2,3,4,5-Tetrahydrodipicolinate. 2,3,4,5-Tetrahydrodipicolinate + NAD+ + H2O <=> (2S,4S)-4-Hydroxy-2,3,4,5-tetrahydrodipicolinate + NADH + H+ (R04198, EC 1.17.1.8). Catalysed by 4-hydroxy-tetrahydrodipicolinate reductase: dapB (HPOK113_0492). Alternatively: 2,3,4,5-Tetrahydrodipicolinate + NADP+ + H2O <=> (2S,4S)-4-Hydroxy-2,3,4,5-tetrahydrodipicolinate + NADPH + H+ (R04199, EC 1.17.1.8). Catalysed by 4-hydroxy-tetrahydrodipicolinate reductase: dapB.
Step 5: 2,3,4,5-Tetrahydrodipicolinate => N-Succinyl-2-L-amino-6-oxoheptanedioate. Succinyl-CoA + 2,3,4,5-Tetrahydrodipicolinate + H2O <=> CoA + N-Succinyl-2-L-amino-6-oxoheptanedioate (R04365, EC 2.3.1.117). Catalysed by 2,3,4,5-tetrahydropyridine-2,6-dicarboxylate N-succinyltransferase: dapD (HPOK113_0642).
Step 6: N-Succinyl-2-L-amino-6-oxoheptanedioate => N-Succinyl-LL-2,6-diaminoheptanedioate. Reaction R04475. No gene is listed for this step.
Step 7: N-Succinyl-LL-2,6-diaminoheptanedioate => LL-2,6-Diaminoheptanedioate. N-Succinyl-LL-2,6-diaminoheptanedioate + H2O <=> Succinate + LL-2,6-Diaminoheptanedioate (R02734, EC 3.5.1.18). Catalysed by succinyl-diaminopimelate desuccinylase: dapE (HPOK113_0223).
Step 8: LL-2,6-Diaminoheptanedioate <=> meso-2,6-Diaminoheptanedioate (R02735, EC 5.1.1.7). Catalysed by diaminopimelate epimerase: dapF (HPOK113_0582).
Step 9: meso-2,6-Diaminoheptanedioate => L-Lysine. meso-2,6-Diaminoheptanedioate <=> L-Lysine + CO2 (R00451, EC 4.1.1.20). Catalysed by diaminopimelate decarboxylase: lysA (HPOK113_0299).

Reaction sequence 8 (genes listed for only part of it):
Step 1: Pyruvate => (S)-2-Acetolactate. Reaction R00226. No gene is listed for this step.
Step 2: (S)-2-Acetolactate <=> 3-Hydroxy-3-methyl-2-oxobutanoic acid (R05071, EC 1.1.1.86). Catalysed by ketol-acid reductoisomerase: ilvC (HPOK113_0338).
Step 3: 3-Hydroxy-3-methyl-2-oxobutanoic acid => (R)-2,3-Dihydroxy-3-methylbutanoate. (R)-2,3-Dihydroxy-3-methylbutanoate + NADP+ <=> 3-Hydroxy-3-methyl-2-oxobutanoic acid + NADPH + H+ (R04440, EC 1.1.1.86). Catalysed by ketol-acid reductoisomerase: ilvC.
  Alternative to steps 2-3: (S)-2-Acetolactate => (R)-2,3-Dihydroxy-3-methylbutanoate. (R)-2,3-Dihydroxy-3-methylbutanoate + NADP+ <=> (S)-2-Acetolactate + NADPH + H+ (R04439, EC 1.1.1.86). Catalysed by ketol-acid reductoisomerase: ilvC.
Step 4: (R)-2,3-Dihydroxy-3-methylbutanoate => 3-Methyl-2-oxobutanoic acid. Reaction R04441. No gene is listed for this step.
Step 5: 3-Methyl-2-oxobutanoic acid <=> L-Valine. L-Valine + 2-Oxoglutarate <=> 3-Methyl-2-oxobutanoic acid + L-Glutamate (R01214, EC 2.6.1.42). Catalysed by branched-chain amino acid aminotransferase: ilvE (HPOK113_1381).
Step 6: New starting compound: 2-Oxobutanoate => (S)-2-Aceto-2-hydroxybutanoate. Reaction R08648. No gene is listed for this step.
Step 7: (S)-2-Aceto-2-hydroxybutanoate <=> (R)-3-Hydroxy-3-methyl-2-oxopentanoate (R05069, EC 1.1.1.86). Catalysed by ketol-acid reductoisomerase: ilvC.
Step 8: (R)-3-Hydroxy-3-methyl-2-oxopentanoate => (R)-2,3-Dihydroxy-3-methylpentanoate. (R)-2,3-Dihydroxy-3-methylpentanoate + NADP+ <=> (R)-3-Hydroxy-3-methyl-2-oxopentanoate + NADPH + H+ (R05068, EC 1.1.1.86). Catalysed by ketol-acid reductoisomerase: ilvC.
Step 9: (R)-2,3-Dihydroxy-3-methylpentanoate => (S)-3-Methyl-2-oxopentanoic acid. Reaction R05070. No gene is listed for this step.
Step 10: (S)-3-Methyl-2-oxopentanoic acid <=> L-Isoleucine. L-Isoleucine + 2-Oxoglutarate <=> (S)-3-Methyl-2-oxopentanoic acid + L-Glutamate (R02199, EC 2.6.1.42). Catalysed by branched-chain amino acid aminotransferase: ilvE.

Reaction sequence 9 (genes listed for only part of it):
Step 1: Glycerone phosphate <=> D-Glyceraldehyde 3-phosphate. D-Glyceraldehyde 3-phosphate <=> Glycerone phosphate (R01015, EC 5.3.1.1). Catalysed by triosephosphate isomerase (TIM): tpiA (HPOK113_0202).
Step 2: D-Glyceraldehyde 3-phosphate <=> 3-Phospho-D-glyceroyl phosphate. D-Glyceraldehyde 3-phosphate + Orthophosphate + NAD+ <=> 3-Phospho-D-glyceroyl phosphate + NADH + H+ (R01061, EC 1.2.1.12). Catalysed by glyceraldehyde 3-phosphate dehydrogenase (phosphorylating): gap_2 (HPOK113_0052), gap_1 (HPOK113_0928).
Step 3: 3-Phospho-D-glyceroyl phosphate <=> 3-Phospho-D-glycerate. ATP + 3-Phospho-D-glycerate <=> ADP + 3-Phospho-D-glyceroyl phosphate (R01512, EC 2.7.2.3). Catalysed by phosphoglycerate kinase: pgk (HPOK113_0053).
Step 4: 3-Phospho-D-glycerate <=> 2-Phospho-D-glycerate. 2-Phospho-D-glycerate <=> 3-Phospho-D-glycerate (R01518, EC 5.4.2.12). Catalysed by 2,3-bisphosphoglycerate-independent phosphoglycerate mutase: pgm (HPOK113_0981).
Step 5: 2-Phospho-D-glycerate <=> Phosphoenolpyruvate. 2-Phospho-D-glycerate <=> Phosphoenolpyruvate + H2O (R00658, EC 4.2.1.11). Catalysed by enolase 1/2/3: eno (HPOK113_0162).
Step 6: Phosphoenolpyruvate => Pyruvate. Reaction R00200. No gene is listed for this step.

Reaction sequence 10:
Step 1: Chorismate <=> Prephenate (R01715, EC 5.4.99.5). Catalysed by chorismate mutase: pheA (HPOK113_0300).
Step 2: Prephenate => 3-(4-Hydroxyphenyl)pyruvate. Prephenate + NAD+ <=> 3-(4-Hydroxyphenyl)pyruvate + CO2 + NADH + H+ (R01728, EC 1.3.1.12). Catalysed by prephenate dehydrogenase: tyrA (HPOK113_0023).
Step 3: 3-(4-Hydroxyphenyl)pyruvate => L-Tyrosine. L-Tyrosine + 2-Oxoglutarate <=> 3-(4-Hydroxyphenyl)pyruvate + L-Glutamate (R00734, EC 2.6.1.1). Catalysed by aspartate aminotransferase: aspB (HPOK113_0685).

Reaction sequence 11 (genes listed for only part of it):
Step 1: 3-Phospho-D-glycerate <=> 3-Phosphonooxypyruvate. 3-Phospho-D-glycerate + NAD+ <=> 3-Phosphonooxypyruvate + NADH + H+ (R01513, EC 1.1.1.95). Catalysed by D-3-phosphoglycerate dehydrogenase / 2-oxoglutarate reductase: serA (HPOK113_1018).
Step 2: 3-Phosphonooxypyruvate <=> O-Phospho-L-serine. Reaction R04173. No gene is listed for this step.
Step 3: O-Phospho-L-serine => L-Serine. O-Phospho-L-serine + H2O <=> L-Serine + Orthophosphate (R00582, EC 3.1.3.3). Catalysed by phosphoserine phosphatase: serB (HPOK113_0666).

Further reactions:
  L-Cystathionine => L-Homocysteine. L-Cystathionine + H2O <=> L-Homocysteine + Ammonia + Pyruvate (R01286, EC 4.4.1.13). Catalysed by cysteine-S-conjugate beta-lyase: metB (HPOK113_0118).
  L-Methionine => S-Adenosyl-L-methionine. Orthophosphate + Diphosphate + S-Adenosyl-L-methionine <=> ATP + L-Methionine + H2O (R00177, EC 2.5.1.6). Catalysed by S-adenosylmethionine synthetase: metK (HPOK113_0205).
  S-Ribosyl-L-homocysteine => L-Homocysteine. S-Ribosyl-L-homocysteine <=> (S)-4,5-Dihydroxypentane-2,3-dione + L-Homocysteine (R01291, EC 4.4.1.21). Catalysed by S-ribosylhomocysteine lyase: luxS (HPOK113_0117).
  L-Arginine => L-Ornithine + Urea. L-Arginine + H2O <=> L-Ornithine + Urea (R00551, EC 3.5.3.1). Catalysed by arginase: rocF (HPOK113_1455).
  D-Fructose 1,6-bisphosphate <=> D-Glyceraldehyde 3-phosphate. D-Fructose 1,6-bisphosphate <=> Glycerone phosphate + D-Glyceraldehyde 3-phosphate (R01068, EC 4.1.2.13). Catalysed by fructose-bisphosphate aldolase, class II: fba (HPOK113_0184).
  (S)-1-Pyrroline-5-carboxylate => L-Proline. L-Proline + NADP+ <=> (S)-1-Pyrroline-5-carboxylate + NADPH + H+ (R01251, EC 1.5.1.2). Catalysed by pyrroline-5-carboxylate reductase: proC (HPOK113_1118).
  Phenylpyruvate => L-Phenylalanine. L-Phenylalanine + 2-Oxoglutarate <=> Phenylpyruvate + L-Glutamate (R00694, EC 2.6.1.1). Catalysed by aspartate aminotransferase: aspB.
  D-Ribose 5-phosphate => 5-Phospho-alpha-D-ribose 1-diphosphate. ATP + D-Ribose 5-phosphate <=> AMP + 5-Phospho-alpha-D-ribose 1-diphosphate (R01049, EC 2.7.6.1). Catalysed by ribose-phosphate pyrophosphokinase: prsA (HPOK113_0750).
  L-Aspartate <=> Oxaloacetate. L-Aspartate + 2-Oxoglutarate <=> Oxaloacetate + L-Glutamate (R00355, EC 2.6.1.1). Catalysed by aspartate aminotransferase: aspB.
  L-Glutamate => L-Glutamine. ATP + L-Glutamate + Ammonia <=> ADP + Orthophosphate + L-Glutamine (R00253, EC 6.3.1.2). Catalysed by glutamine synthetase: glnA (HPOK113_0494).
  Glycine <=> L-Serine. 5,10-Methylenetetrahydrofolate + Glycine + H2O <=> Tetrahydrofolate + L-Serine (R00945, EC 2.1.2.1). Catalysed by glycine hydroxymethyltransferase: glyA (HPOK113_0191).
  L-Serine => Pyruvate. L-Serine <=> Pyruvate + Ammonia (R00220, EC 4.3.1.17). Catalysed by L-serine dehydratase: sdaA (HPOK113_0140).
  (S)-1-Pyrroline-5-carboxylate => L-Proline. L-Proline + NAD+ <=> (S)-1-Pyrroline-5-carboxylate + NADH + H+ (R01248, EC 1.5.1.2). Catalysed by pyrroline-5-carboxylate reductase: proC.
  O-Phospho-L-serine => L-Cysteine. O-Phospho-L-serine + Hydrogen sulfide <=> L-Cysteine + Orthophosphate (R07274, EC 2.5.1.47). Catalysed by cysteine synthase: cysK.
  L-Leucine <=> 4-Methyl-2-oxopentanoate. L-Leucine + 2-Oxoglutarate <=> 4-Methyl-2-oxopentanoate + L-Glutamate (R01090, EC 2.6.1.42). Catalysed by branched-chain amino acid aminotransferase: ilvE.

Name of this pathway: Biosynthesis of amino acids - Helicobacter pylori OK113
KEGG pathway hpyo01230
Class: Pathway map

This map presents a modular architecture of the biosynthesis pathways of twenty amino acids, which may be viewed as consisting of the core part and its extensions. The core part is the KEGG module for conversion of three-carbon compounds from glyceraldehyde-3P to pyruvate, together with the pathways around serine and glycine. This KEGG module is the most conserved one in the KEGG MODULE database and is found in almost all the completely sequenced genomes. The extensions are the pathways containing the reaction modules RM001, RM033, RM032, and RM002 for biosynthesis of branched-chain amino acids (left) and basic amino acids (bottom), and the pathways for biosynthesis of histidine and aromatic amino acids (top right). It is interesting to note that the so-called essential amino acids that cannot be synthesized in human and other organisms generally appear in these extensions. Furthermore, the bottom extension of basic amino acids appears to be most divergent containing multiple pathways for lysine biosynthesis and multiple gene sets for arginine biosynthesis.

Modules complete in this genome:
  Cysteine biosynthesis, serine => cysteine (M00021)
  Shikimate pathway, phosphoenolpyruvate + erythrose-4P => chorismate (M00022)
  Tryptophan biosynthesis, chorismate => tryptophan (M00023)
  Citrate cycle, first carbon oxidation, oxaloacetate => 2-oxoglutarate (M00010)
  PRPP biosynthesis, ribose-5P => PRPP (M00005)
  Pentose phosphate pathway, non-oxidative phase, fructose-6P => ribose-5P (M00007)
  Threonine biosynthesis, aspartate => homoserine => threonine (M00018)
